One subsystem of blankName (saracardoso/Metabolic_Models), a genome-scale metabolic model of Homo sapiens: 30 reactions and 13 genes.

- H2O + heparan sulfate proteoglycan => [protein]-L-serine + heparan sulfate, free chain in the lysosome. MAR07225 (EC 3.2.1.166), encoded by HPSE2 or HPSE. MetaNetX MNXR100738.
- H2O + heparan sulfate, free chain => H+ + heparan sulfate, degradation product 1 + sulfate in the lysosome. MAR07226 (EC 3.1.6.14), encoded by GNS. MetaNetX MNXR104219.
- H2O + heparan sulfate, degradation product 1 => H+ + heparan sulfate, degradation product 2 + sulfate in the lysosome. MAR07227 (EC 3.10.1.1), encoded by SGSH. MetaNetX MNXR100705.
- acetyl-CoA [cytosol] + heparan sulfate, degradation product 2 [lysosome] => CoA [cytosol] + H+ [lysosome] + heparan sulfate, degradation product 3 [lysosome]. MAR07228 (EC 2.3.1.78), encoded by HGSNAT. MetaNetX MNXR100709.
- H2O + heparan sulfate, degradation product 3 => heparan sulfate, degradation product 4 + N-acetylglucosamine in the lysosome. MAR07229 (EC 3.2.1.50), encoded by NAGLU. MetaNetX MNXR100189.
- H2O + heparan sulfate, degradation product 4 => heparan sulfate, degradation product 5 + L-iduronic acid in the lysosome. MAR07230 (EC 3.2.1.76), encoded by IDUA. MetaNetX MNXR100797.
- H2O + heparan sulfate, degradation product 5 => H+ + heparan sulfate, degradation product 6 + sulfate in the lysosome. MAR07231 (EC 3.1.6.14), encoded by GNS. MetaNetX MNXR104227.
- H2O + heparan sulfate, degradation product 6 => H+ + heparan sulfate, degradation product 7 + sulfate in the lysosome. MAR07232 (EC 3.10.1.1), encoded by SGSH. MetaNetX MNXR100706.
- acetyl-CoA [cytosol] + heparan sulfate, degradation product 7 [lysosome] => CoA [cytosol] + H+ [lysosome] + heparan sulfate, degradation product 8 [lysosome]. MAR07233 (EC 2.3.1.78), encoded by HGSNAT. MetaNetX MNXR100710.
- H2O + heparan sulfate, degradation product 8 => heparan sulfate, degradation product 9 + N-acetylglucosamine in the lysosome. MAR07234 (EC 3.2.1.50), encoded by NAGLU. MetaNetX MNXR100190.
- H2O + heparan sulfate, degradation product 9 => glucuronate + heparan sulfate, degradation product 10 in the lysosome. MAR07235 (EC 3.2.1.31), encoded by KL or GUSB. MetaNetX MNXR100156.
- H2O + heparan sulfate, degradation product 10 => H+ + heparan sulfate, degradation product 11 + sulfate in the lysosome. MAR07236, no gene assigned. MetaNetX MNXR104168.
- H2O + heparan sulfate, degradation product 11 => H+ + heparan sulfate, degradation product 12 + sulfate in the lysosome. MAR07237 (EC 3.1.6.14), encoded by GNS. MetaNetX MNXR104228.
- H2O + heparan sulfate, degradation product 12 => H+ + heparan sulfate, degradation product 13 + sulfate in the lysosome. MAR07238 (EC 3.10.1.1), encoded by SGSH. MetaNetX MNXR100707.
- acetyl-CoA [cytosol] + heparan sulfate, degradation product 13 [lysosome] => CoA [cytosol] + H+ [lysosome] + heparan sulfate, degradation product 14 [lysosome]. MAR07239 (EC 2.3.1.78), encoded by HGSNAT. MetaNetX MNXR100711.
- H2O + heparan sulfate, degradation product 14 => heparan sulfate, degradation product 15 + N-acetylglucosamine in the lysosome. MAR07240 (EC 3.2.1.50), encoded by NAGLU. MetaNetX MNXR100191.
- H2O + heparan sulfate, degradation product 15 => H+ + heparan sulfate, degradation product 16 + sulfate in the lysosome. MAR07241 (EC 3.1.6.13), encoded by IDS. MetaNetX MNXR104159.
- H2O + heparan sulfate, degradation product 16 => heparan sulfate, degradation product 17 + L-iduronic acid in the lysosome. MAR07242 (EC 3.2.1.76), encoded by IDUA. MetaNetX MNXR100798.
- H2O + heparan sulfate, degradation product 17 => H+ + heparan sulfate, degradation product 18 + sulfate in the lysosome. MAR07243, no gene assigned. MetaNetX MNXR104169.
- H2O + heparan sulfate, degradation product 18 => H+ + heparan sulfate, degradation product 19 + sulfate in the lysosome. MAR07244 (EC 3.10.1.1), encoded by SGSH. MetaNetX MNXR100708.
- acetyl-CoA [cytosol] + heparan sulfate, degradation product 19 [lysosome] => CoA [cytosol] + H+ [lysosome] + heparan sulfate, degradation product 20 [lysosome]. MAR07245 (EC 2.3.1.78), encoded by HGSNAT. MetaNetX MNXR100712.
- H2O + heparan sulfate, degradation product 20 => heparan sulfate, degradation product 21 + N-acetylglucosamine in the lysosome. MAR07246 (EC 3.2.1.50), encoded by NAGLU. MetaNetX MNXR100192.
- H2O + heparan sulfate, degradation product 21 => H+ + heparan sulfate, degradation product 22 + sulfate in the lysosome. MAR07247 (EC 3.1.6.13), encoded by IDS. MetaNetX MNXR104160.
- H2O + heparan sulfate, degradation product 22 => heparan sulfate, degradation product 23 + L-iduronic acid in the lysosome. MAR07248 (EC 3.2.1.76), encoded by IDUA. MetaNetX MNXR100799.
- H2O + heparan sulfate, degradation product 23 => H+ + heparan sulfate, degradation product 24 + sulfate in the lysosome. MAR07249, no gene assigned. MetaNetX MNXR104170.
- H2O + heparan sulfate, degradation product 24 => heparan sulfate, degradation product 25 + N-acetylglucosamine in the lysosome. MAR07250 (EC 3.2.1.50), encoded by NAGLU. MetaNetX MNXR100193.
- 3 H2O + heparan sulfate, degradation product 25 => D-xylose + 2 galactose + glucuronate in the lysosome. MAR07251, no gene assigned. MetaNetX MNXR101071.
- H2O + hyaluronate => glucuronate + hyaluronan degradation product 1 in the lysosome. MAR07571 (EC 3.2.1.31), encoded by KL or GUSB. MetaNetX MNXR100162.
- H2O + hyaluronan degradation product 1 => hyaluronan biosynthesis, precursor 1 + N-acetylglucosamine in the lysosome. MAR07572 (EC 3.2.1.52), encoded by HEXB or HEXD or HEXA. MetaNetX MNXR101827.
- 2 H2O + hyaluronan biosynthesis, precursor 1 => glucuronate + N-acetylglucosamine in the lysosome. MAR07573, encoded by GUSB. MetaNetX MNXR100163.

Subsystem: Heparan sulfate degradation